A KEGG organism pathway
Organism: Methanococcus maripaludis KA1 (Prokaryotes > Archaea > Methanobacteriota > Methanococcus) (part 2 of 2)
The steps and any description are KEGG's general ones. This genome's genes are matched to them by orthology.

[Reaction sequence 10 (genes listed for only part of it)]
(10) From the product of step 8: Sedoheptulose 1,7-bisphosphate <=> Sedoheptulose 7-phosphate. Reaction R01845. No gene is listed for this step.
(11) Sedoheptulose 7-phosphate + D-Glyceraldehyde 3-phosphate <=> D-Ribose 5-phosphate + D-Xylulose 5-phosphate. Reaction R01641 (MMKA1_12860, MMKA1_12880), as in step 3 of reaction sequence 7.
(12) D-Ribose 5-phosphate <=> D-Ribulose 5-phosphate. Reaction R01056 (rpiA), as in step 5 of reaction sequence 7.
(13) From the product of step 11: D-Xylulose 5-phosphate <=> D-Ribulose 5-phosphate. Reaction R01529 (rpe), as in step 4 of reaction sequence 7.
(14) D-Ribulose 5-phosphate <=> D-Ribulose 1,5-bisphosphate. Reaction R01523. No gene is listed for this step.

[Reaction sequence 11 (genes listed for only part of it)]
(1) Acetyl-CoA <=> Pyruvate. Reaction R01196 (porA, porB, porD, MMKA1_15340, porC, MMKA1_00030, korA, MMKA1_11040, korB, MMKA1_11030, MMKA1_15390), as in step 1 of reaction sequence 4.
(2) Pyruvate <=> Phosphoenolpyruvate. ATP + Pyruvate + H2O <=> AMP + Phosphoenolpyruvate + Orthophosphate (R00199, EC 2.7.9.2). Catalysed by pyruvate, water dikinase: ppsA (MMKA1_12660).
(3) Phosphoenolpyruvate <=> Oxaloacetate. Orthophosphate + Oxaloacetate <=> H2O + Phosphoenolpyruvate + CO2 (R00345, EC 4.1.1.31). Catalysed by phosphoenolpyruvate carboxylase: ppcA (MMKA1_10830).
* Alternative to steps 2-3: Pyruvate <=> Oxaloacetate. Reaction R00344 (pycA, pycB), as in step 2 of reaction sequence 4.
(4) Oxaloacetate <=> (S)-Malate. Reaction R00342 (mdh), as in step 3 of reaction sequence 4.
(5) (S)-Malate <=> Fumarate. Reaction R01082 (ttdA, ttdB), as in step 4 of reaction sequence 4.
(6) Fumarate <=> Succinate. Reaction R02164 or R00402. No gene is listed for this step.
(7) Succinate <=> Succinyl-CoA. Reaction R00405 (sucD, sucC), as in step 6 of reaction sequence 4.
(8) Succinyl-CoA <=> 2-Oxoglutarate. Reaction R01197 (MMKA1_00030, korA, MMKA1_11040, korB, MMKA1_11030, MMKA1_15390, MMKA1_11050, MMKA1_19210, MMKA1_11020, MMKA1_15380), as in step 7 of reaction sequence 4.
(9) 2-Oxoglutarate <=> Isocitrate. Reaction R00267. No gene is listed for this step.
(10) Isocitrate <=> cis-Aconitate. Reaction R01900. No gene is listed for this step.
(11) cis-Aconitate <=> Citrate. Reaction R01325. No gene is listed for this step.
(12) Citrate <=> (3S)-Citryl-CoA. Reaction R01322. No gene is listed for this step.
(13) (3S)-Citryl-CoA <=> Oxaloacetate + Acetyl-CoA. Reaction R00354. No gene is listed for this step.

[Reaction sequence 12 (genes listed for only part of it)]
(1) beta-D-Glucose 6-phosphate <=> D-Glucono-1,5-lactone 6-phosphate. Reaction R02736 or R10907. No gene is listed for this step.
(2) D-Glucono-1,5-lactone 6-phosphate <=> 6-Phospho-D-gluconate. Reaction R02035. No gene is listed for this step.
(3) 6-Phospho-D-gluconate <=> D-Ribulose 5-phosphate. Reaction R01528 or R10221. No gene is listed for this step.
(4) D-Ribulose 5-phosphate <=> D-Xylulose 5-phosphate. Reaction R01529 (rpe), as in step 4 of reaction sequence 7.
(5) From the product of step 3: D-Ribulose 5-phosphate <=> D-Ribose 5-phosphate. Reaction R01056 (rpiA), as in step 5 of reaction sequence 7.
(6) D-Ribose 5-phosphate + D-Xylulose 5-phosphate <=> Sedoheptulose 7-phosphate + D-Glyceraldehyde 3-phosphate. Reaction R01641 (MMKA1_12860, MMKA1_12880), as in step 3 of reaction sequence 7.
(7) Sedoheptulose 7-phosphate + D-Glyceraldehyde 3-phosphate <=> D-Erythrose 4-phosphate + D-Fructose 6-phosphate. Reaction R08575 (tal), as in step 2 of reaction sequence 7.
(8) D-Erythrose 4-phosphate + D-Xylulose 5-phosphate <=> D-Fructose 6-phosphate + D-Glyceraldehyde 3-phosphate. Reaction R01067 (MMKA1_12860, MMKA1_12880), as in step 1 of reaction sequence 7.
(9) D-Fructose 6-phosphate <=> alpha-D-Glucose 6-phosphate. alpha-D-Glucose 6-phosphate <=> D-Fructose 6-phosphate (R13199, EC 5.3.1.9). Catalysed by glucose-6-phosphate isomerase: pgi (MMKA1_15200).
(10) alpha-D-Glucose 6-phosphate <=> beta-D-Glucose 6-phosphate (R02739, EC 5.3.1.9). Catalysed by glucose-6-phosphate isomerase: pgi.

[Reaction sequence 13 (genes listed for only part of it)]
(1) Sirohydrochlorin <=> Nickel-sirohydrochlorin. Sirohydrochlorin + Nickel(2+) <=> Nickel-sirohydrochlorin + 2 H+ (R11626, EC 4.99.1.11). Catalysed by sirohydrochlorin cobalto/nickelchelatase: cbiX (MMKA1_01690).
(2) Nickel-sirohydrochlorin <=> Nickel-sirohydrochlorin a,c-diamide. Reaction R11627. No gene is listed for this step.
(3) Nickel-sirohydrochlorin a,c-diamide <=> 15,17(3)-Seco-F430-17(3)-acid. ATP + Nickel-sirohydrochlorin a,c-diamide + 3 Reduced acceptor + H2O <=> ADP + Orthophosphate + 15,17(3)-Seco-F430-17(3)-acid + 3 Acceptor (R11628, EC 6.3.3.7). Catalysed by Ni-sirohydrochlorin a,c-diamide reductive cyclase subunit CfbD: MMKA1_04480.
(4) 15,17(3)-Seco-F430-17(3)-acid <=> Coenzyme F430. 15,17(3)-Seco-F430-17(3)-acid + ATP <=> Coenzyme F430 + ADP + Orthophosphate (R11629, EC 6.4.1.9). Catalysed by coenzyme F430 synthetase: MMKA1_01780.

[Further reactions]
* Acetoacetyl-CoA <=> Acetyl-CoA. 2 Acetyl-CoA <=> CoA + Acetoacetyl-CoA (R00238, EC 2.3.1.9). Catalysed by acetyl-CoA C-acetyltransferase: MMKA1_13870.
* 2-Hydroxymuconate <=> gamma-Oxalocrotonate (R03966, EC 5.3.2.6). Catalysed by 4-oxalocrotonate tautomerase: MMKA1_10100.
* 2-Hydroxy-5-methyl-cis,cis-muconate <=> 2-Oxo-5-methyl-cis-muconate (R05389, EC 5.3.2.6). Catalysed by 4-oxalocrotonate tautomerase: MMKA1_10100.
* Hydroxypyruvate <=> D-Glycerate. D-Glycerate + NAD+ <=> Hydroxypyruvate + NADH + H+ (R01388, EC 1.1.1.29). Catalysed by glycerate dehydrogenase: MMKA1_09650.
* 2-Phospho-D-glycerate <=> Phosphoenolpyruvate. 2-Phospho-D-glycerate <=> Phosphoenolpyruvate + H2O (R00658, EC 4.2.1.11). Catalysed by enolase 1/2/3: eno (MMKA1_04150).
* Phenylacetic acid <=> Phenylacetyl-CoA. ATP + Phenylacetic acid + CoA <=> AMP + Diphosphate + Phenylacetyl-CoA (R02539, EC 6.2.1.30). Catalysed by phenylacetate-CoA ligase: phaE (MMKA1_01650), paaK (MMKA1_03210), paaK (MMKA1_07680).
* Acetyl-CoA + Tetrahydrofolate <=> CO + 5-Methyltetrahydrofolate. Tetrahydrofolate + Acetyl-CoA <=> 5-Methyltetrahydrofolate + CoA + CO (R10243, EC 2.1.1.258, 2.3.1.169). Catalysed by acetyl-CoA decarbonylase/synthase, CODH/ACS complex subunit delta: cdhD; acetyl-CoA decarbonylase/synthase, CODH/ACS complex subunit gamma: cdhE.
* L-Aspartate <=> 4-Phospho-L-aspartate. ATP + L-Aspartate <=> ADP + 4-Phospho-L-aspartate (R00480, EC 2.7.2.4). Catalysed by aspartate kinase: MMKA1_11770.
* 4-Phospho-L-aspartate <=> L-Aspartate 4-semialdehyde. L-Aspartate 4-semialdehyde + Orthophosphate + NADP+ <=> 4-Phospho-L-aspartate + NADPH + H+ (R02291, EC 1.2.1.11). Catalysed by aspartate-semialdehyde dehydrogenase: asd (MMKA1_16150).
* Dimethylamine <=> 2-(Methylthio)ethanesulfonate. Dimethylamine + Coenzyme M <=> 2-(Methylthio)ethanesulfonate + Methylamine (R09999, EC 2.1.1.247, 2.1.1.249). Catalysed by dimethylamine corrinoid protein: mtbC (MMKA1_09150).
* 3'-Phosphoadenylyl sulfate <=> Sulfite. Thioredoxin + 3'-Phosphoadenylyl sulfate <=> Thioredoxin disulfide + Sulfite + Adenosine 3',5'-bisphosphate (R02021, EC 1.8.4.8). Catalysed by phosphoadenosine phosphosulfate reductase: MMKA1_10400.
* Acetate <=> Acetyl-CoA. ATP + Acetate + CoA <=> ADP + Acetyl-CoA + Orthophosphate (R00229, EC 6.2.1.13). Catalysed by acetate---CoA ligase (ADP-forming): acd (MMKA1_02580).
* Acetylene <=> Ethylene. Acetylene + Reduced ferredoxin + 2 H+ + ATP + H2O <=> Ethylene + Oxidized ferredoxin + ADP + Orthophosphate (R05496, EC 1.18.6.1). Catalysed by nitrogenase molybdenum-iron protein alpha chain: nifD (MMKA1_09480); nitrogenase iron protein NifH: nifH (MMKA1_01520), nifH (MMKA1_09450); nitrogenase molybdenum-iron protein beta chain: nifK (MMKA1_09490).
* Glycolate <=> Glyoxylate. Glycolate + NAD+ <=> Glyoxylate + NADH + H+ (R00717, EC 1.1.1.29). Catalysed by glycerate dehydrogenase: MMKA1_09650.
* Pyruvate <=> Phosphoenolpyruvate. ATP + Pyruvate <=> ADP + Phosphoenolpyruvate (R00200, EC 2.7.1.40). Catalysed by pyruvate kinase: pyk (MMKA1_18360).
* Phosphoenolpyruvate <=> Enolpyruvoyl-2-diphospho-5'-guanosine. Phosphoenolpyruvate + GTP <=> Enolpyruvoyl-2-diphospho-5'-guanosine + Diphosphate (R12646, EC 2.7.7.105). Catalysed by 2-phospho-L-lactate/phosphoenolpyruvate guanylyltransferase: MMKA1_01220.
* Enolpyruvoyl-2-diphospho-5'-guanosine + 7,8-Didemethyl-8-hydroxy-5-deazariboflavin <=> Dehydro coenzyme F420-0. Enolpyruvoyl-2-diphospho-5'-guanosine + 7,8-Didemethyl-8-hydroxy-5-deazariboflavin <=> GMP + Dehydro coenzyme F420-0 (R12648, EC 2.7.8.28). Catalysed by LPPG:FO 2-phospho-L-lactate transferase: cofD.
* Pyruvate <=> Acetyl-CoA. Pyruvate + CoA + NAD+ <=> Acetyl-CoA + CO2 + NADH + H+ (R00209, EC 1.2.1.104). Catalysed by dihydrolipoyl dehydrogenase: MMKA1_15550.
* 2-Oxoglutarate <=> Succinyl-CoA. 2-Oxoglutarate + CoA + NAD+ <=> Succinyl-CoA + CO2 + NADH + H+ (R08549, EC 1.2.1.105). Catalysed by dihydrolipoyl dehydrogenase: MMKA1_15550.
* L-Glutamate <=> L-Glutamyl-tRNA(Glu). tRNA(Glu) + L-Glutamate + ATP <=> L-Glutamyl-tRNA(Glu) + Diphosphate + AMP (R05578, EC 6.1.1.17). Catalysed by glutamyl-tRNA synthetase: gltX (MMKA1_11700).
* L-Glutamyl-tRNA(Glu) <=> (S)-4-Amino-5-oxopentanoate. L-Glutamyl-tRNA(Glu) + NADPH + H+ <=> (S)-4-Amino-5-oxopentanoate + tRNA(Glu) + NADP+ (R04109, EC 1.2.1.70). Catalysed by glutamyl-tRNA reductase: hemA (MMKA1_00930).
* (S)-4-Amino-5-oxopentanoate <=> 5-Aminolevulinate. 5-Aminolevulinate <=> (S)-4-Amino-5-oxopentanoate (R02272, EC 5.4.3.8). Catalysed by glutamate-1-semialdehyde 2,1-aminomutase: hemL (MMKA1_02300).
* 5-Aminolevulinate <=> Porphobilinogen. 2 5-Aminolevulinate <=> Porphobilinogen + 2 H2O (R00036, EC 4.2.1.24). Catalysed by porphobilinogen synthase: hemB (MMKA1_14830).
* Porphobilinogen <=> Hydroxymethylbilane. 4 Porphobilinogen + H2O <=> Hydroxymethylbilane + 4 Ammonia (R00084, EC 2.5.1.61). Catalysed by hydroxymethylbilane synthase: hemC (MMKA1_09670).
* Hydroxymethylbilane <=> Uroporphyrinogen III. Hydroxymethylbilane <=> Uroporphyrinogen III + H2O (R03165, EC 4.2.1.75). Catalysed by uroporphyrinogen-III synthase: hemD (MMKA1_04130).
* Uroporphyrinogen III <=> Precorrin 2. 2 S-Adenosyl-L-methionine + Uroporphyrinogen III <=> 2 S-Adenosyl-L-homocysteine + Precorrin 2 (R03194, EC 2.1.1.107). Catalysed by uroporphyrin-III C-methyltransferase: cobA (MMKA1_11220).
* 3-Phospho-D-glycerate <=> 3-Phosphonooxypyruvate. 3-Phospho-D-glycerate + NAD+ <=> 3-Phosphonooxypyruvate + NADH + H+ (R01513, EC 1.1.1.95). Catalysed by D-3-phosphoglycerate dehydrogenase / 2-oxoglutarate reductase: serA (MMKA1_18180).
* D-Glyceraldehyde 3-phosphate <=> 3-Phospho-D-glycerate. D-Glyceraldehyde 3-phosphate + H2O + 2 Oxidized ferredoxin <=> 3-Phospho-D-glycerate + 2 H+ + 2 Reduced ferredoxin (R07159, EC 1.2.7.6). Catalysed by glyceraldehyde-3-phosphate dehydrogenase (ferredoxin): gor (MMKA1_10440).
* D-Fructose 6-phosphate <=> D-Fructose 1,6-bisphosphate. ADP + D-Fructose 6-phosphate <=> AMP + D-Fructose 1,6-bisphosphate (R05805, EC 2.7.1.146). Catalysed by ADP-dependent phosphofructokinase/glucokinase: pfkC (MMKA1_15210).
* D-Ribose 5-phosphate <=> 5-Phospho-alpha-D-ribose 1-diphosphate. ATP + D-Ribose 5-phosphate <=> AMP + 5-Phospho-alpha-D-ribose 1-diphosphate (R01049, EC 2.7.6.1). Catalysed by ribose-phosphate pyrophosphokinase: prs (MMKA1_04290).
* 2-Phospho-D-glycerate <=> 3-Phospho-D-glycerate (R01518, EC 5.4.2.12). Catalysed by 2,3-bisphosphoglycerate-independent phosphoglycerate mutase: apgM (MMKA1_01170), MMKA1_06470, apgM (MMKA1_16630).
* alpha-D-Glucose 6-phosphate <=> beta-D-Fructose 6-phosphate (R02740, EC 5.3.1.9). Catalysed by glucose-6-phosphate isomerase: pgi.
* 4-Hydroxybenzoate <=> Phenol. 4-Hydroxybenzoate <=> Phenol + CO2 (R01238, EC 4.1.1.61). Catalysed by flavin prenyltransferase: MMKA1_17810.
* Formate <=> CO2. Formate + Coenzyme F420 <=> CO2 + Reduced coenzyme F420 (R10797, EC 1.17.98.3). Catalysed by formate dehydrogenase (coenzyme F420) beta subunit: fdhB; formate dehydrogenase (coenzyme F420) alpha subunit: fdhA.
* Formylmethanofuran <=> Formate. Formylmethanofuran + H2O <=> Formate + Methanofuran (R08060, EC 1.2.7.12). Catalysed by formylmethanofuran dehydrogenase subunit A: fmdA, fwdA; formylmethanofuran dehydrogenase subunit B: fmdB, fwdB; formylmethanofuran dehydrogenase subunit C: fmdC, fwdC; formylmethanofuran dehydrogenase subunit D: fwdD; 4Fe-4S ferredoxin: fwdE; 4Fe-4S ferredoxin: fwdF; 4Fe-4S ferredoxin: fwdG; formylmethanofuran dehydrogenase subunit E: fmdE, MMKA1_10800, MMKA1_11210.
* Links Coenzyme M + 5-Methyl-H4SPT and 2-(Methylthio)ethanesulfonate + Tetrahydrosarcinapterin. 5-Methyl-H4SPT + Coenzyme M + 2 Sodium cation(side 1) <=> Tetrahydrosarcinapterin + 2-(Methylthio)ethanesulfonate + 2 Sodium cation(side 2) (R12291, EC 7.2.1.4). Catalysed by tetrahydromethanopterin S-methyltransferase subunit A: mtrA; tetrahydromethanopterin S-methyltransferase subunit B: mtrB; tetrahydromethanopterin S-methyltransferase subunit C: mtrC; tetrahydromethanopterin S-methyltransferase subunit D: mtrD; tetrahydromethanopterin S-methyltransferase subunit E: mtrE; tetrahydromethanopterin S-methyltransferase subunit G: mtrG; tetrahydromethanopterin S-methyltransferase subunit H: mtrH.
* Methylamine <=> N-Methyl-L-glutamate. Methylamine + L-Glutamate <=> Ammonia + N-Methyl-L-glutamate (R01586, EC 2.1.1.21). Catalysed by methylamine---glutamate N-methyltransferase subunit C: MMKA1_05420.
* Coenzyme F420 <=> Reduced coenzyme F420. Coenzyme F420 + Hydrogen <=> Reduced coenzyme F420 (R03025, EC 1.12.98.1). Catalysed by coenzyme F420 hydrogenase subunit alpha: frhA (MMKA1_09050), fruA (MMKA1_16060); coenzyme F420 hydrogenase subunit beta: MMKA1_00860, frhB (MMKA1_09020), frhB (MMKA1_16090); coenzyme F420 hydrogenase subunit delta: frhD (MMKA1_09040), MMKA1_15600, frhD (MMKA1_16070); coenzyme F420 hydrogenase subunit gamma: frhG (MMKA1_09030), frhG (MMKA1_16080).
* Coenzyme F420 <=> Coenzyme F420-3. ATP + Coenzyme F420 + L-Glutamate <=> ADP + Coenzyme F420-3 + Orthophosphate (R09401, EC 6.3.2.32). Catalysed by gamma-F420-2:alpha-L-glutamate ligase: cofF (MMKA1_01750).
* L-Aspartate 4-semialdehyde <=> (2S,4S)-4-Hydroxy-2,3,4,5-tetrahydrodipicolinate. L-Aspartate 4-semialdehyde + Pyruvate <=> (2S,4S)-4-Hydroxy-2,3,4,5-tetrahydrodipicolinate + H2O (R10147, EC 4.3.3.7). Catalysed by 4-hydroxy-tetrahydrodipicolinate synthase: dapA (MMKA1_06240).
* Ammonia <=> L-Glutamine. ATP + L-Glutamate + Ammonia <=> ADP + Orthophosphate + L-Glutamine (R00253, EC 6.3.1.2). Catalysed by glutamine synthetase: glnA (MMKA1_13810).
* Nitrogen <=> Ammonia. 16 ATP + Nitrogen + 8 Reduced ferredoxin + 8 H+ + 16 H2O <=> 16 Orthophosphate + 16 ADP + 8 Oxidized ferredoxin + 2 Ammonia + Hydrogen (R05185, EC 1.18.6.1). Catalysed by nitrogenase molybdenum-iron protein alpha chain: nifD; nitrogenase iron protein NifH: nifH; nitrogenase molybdenum-iron protein beta chain: nifK.
* D-Glucose 1-phosphate <=> UDP-glucose. UTP + D-Glucose 1-phosphate <=> Diphosphate + UDP-glucose (R00289, EC 2.7.7.9). Catalysed by UTP--glucose-1-phosphate uridylyltransferase: MMKA1_12630.
* UDP-glucose <=> UDP-glucuronate. UDP-glucose + H2O + 2 NAD+ <=> UDP-glucuronate + 2 NADH + 2 H+ (R00286, EC 1.1.1.22). Catalysed by UDPglucose 6-dehydrogenase: MMKA1_03610.
* O-Phospho-L-serine <=> L-Serine. O-Phospho-L-serine + H2O <=> L-Serine + Orthophosphate (R00582, EC 3.1.3.3). Catalysed by phosphoserine phosphatase: serB (MMKA1_05880).
* Ethanol <=> Acetaldehyde. Ethanol + NAD+ <=> Acetaldehyde + NADH + H+ (R00754, EC 1.1.1.1). Catalysed by alcohol dehydrogenase: MMKA1_08680.
* D-Fructose 1-phosphate <=> Glycerone phosphate. D-Fructose 1-phosphate <=> Glycerone phosphate + D-Glyceraldehyde (R02568, EC 4.1.2.13). Catalysed by fructose 1,6-bisphosphate aldolase/phosphatase: fbpA; fructose-bisphosphate aldolase / 6-deoxy-5-ketofructose 1-phosphate synthase: fba; fructose-bisphosphate aldolase / 2-amino-3,7-dideoxy-D-threo-hept-6-ulosonate synthase: MMKA1_07380.
* beta-D-Glucose <=> beta-D-Glucose 6-phosphate. beta-D-Glucose + ADP <=> beta-D-Glucose 6-phosphate + AMP (R09086, EC 2.7.1.147). Catalysed by ADP-dependent phosphofructokinase/glucokinase: pfkC.
* alpha-D-Glucose <=> alpha-D-Glucose 6-phosphate. alpha-D-Glucose + ADP <=> alpha-D-Glucose 6-phosphate + AMP (R09085, EC 2.7.1.147). Catalysed by ADP-dependent phosphofructokinase/glucokinase: pfkC.
* L-Homoserine <=> O-Phospho-L-homoserine. ATP + L-Homoserine <=> ADP + O-Phospho-L-homoserine (R01771, EC 2.7.1.39). Catalysed by homoserine kinase: thrB (MMKA1_03020).
* O-Phospho-L-homoserine <=> L-Threonine. O-Phospho-L-homoserine + H2O <=> L-Threonine + Orthophosphate (R01466, EC 4.2.3.1). Catalysed by threonine synthase: thrC (MMKA1_01400).
* L-Homoserine <=> L-Aspartate 4-semialdehyde. L-Homoserine + NAD+ <=> L-Aspartate 4-semialdehyde + NADH + H+ (R01773, EC 1.1.1.3). Catalysed by homoserine dehydrogenase: hom (MMKA1_19360).
* L-Homoserine <=> L-Aspartate 4-semialdehyde. L-Homoserine + NADP+ <=> L-Aspartate 4-semialdehyde + NADPH + H+ (R01775, EC 1.1.1.3). Catalysed by homoserine dehydrogenase: hom.
* (S)-Lactaldehyde <=> (S)-Lactate. (S)-Lactaldehyde + NAD+ + H2O <=> (S)-Lactate + NADH + H+ (R01446, EC 1.2.1.22). Catalysed by lactaldehyde dehydrogenase: MMKA1_17100.
* N-Succinyl-LL-2,6-diaminoheptanedioate <=> LL-2,6-Diaminoheptanedioate. N-Succinyl-LL-2,6-diaminoheptanedioate + H2O <=> Succinate + LL-2,6-Diaminoheptanedioate (R02734, EC 3.5.1.18). Catalysed by succinyl-diaminopimelate desuccinylase: MMKA1_16220.
* LL-2,6-Diaminoheptanedioate <=> meso-2,6-Diaminoheptanedioate (R02735, EC 5.1.1.7). Catalysed by diaminopimelate epimerase: dapF (MMKA1_10150).
* meso-2,6-Diaminoheptanedioate <=> L-Lysine. meso-2,6-Diaminoheptanedioate <=> L-Lysine + CO2 (R00451, EC 4.1.1.20). Catalysed by diaminopimelate decarboxylase: lysA (MMKA1_13750).
* L-Fuculose 1-phosphate <=> (S)-Lactaldehyde + Glycerone phosphate. L-Fuculose 1-phosphate <=> Glycerone phosphate + (S)-Lactaldehyde (R02262, EC 4.1.2.17). Catalysed by L-fuculose-phosphate aldolase: MMKA1_13620.
* 2-Carboxy-2,5-dihydro-5-oxofuran-2-acetate <=> 2-Oxo-2,3-dihydrofuran-5-acetate. 2-Carboxy-2,5-dihydro-5-oxofuran-2-acetate <=> 2-Oxo-2,3-dihydrofuran-5-acetate + CO2 (R03470, EC 4.1.1.44). Catalysed by 4-carboxymuconolactone decarboxylase: MMKA1_08630.
* 2,3,4,5-Tetrahydrodipicolinate <=> (2S,4S)-4-Hydroxy-2,3,4,5-tetrahydrodipicolinate. 2,3,4,5-Tetrahydrodipicolinate + NAD+ + H2O <=> (2S,4S)-4-Hydroxy-2,3,4,5-tetrahydrodipicolinate + NADH + H+ (R04198, EC 1.17.1.8). Catalysed by 4-hydroxy-tetrahydrodipicolinate reductase: dapB (MMKA1_10210).
* 2,3,4,5-Tetrahydrodipicolinate <=> (2S,4S)-4-Hydroxy-2,3,4,5-tetrahydrodipicolinate. 2,3,4,5-Tetrahydrodipicolinate + NADP+ + H2O <=> (2S,4S)-4-Hydroxy-2,3,4,5-tetrahydrodipicolinate + NADPH + H+ (R04199, EC 1.17.1.8). Catalysed by 4-hydroxy-tetrahydrodipicolinate reductase: dapB.
* N-Succinyl-LL-2,6-diaminoheptanedioate <=> N-Succinyl-2-L-amino-6-oxoheptanedioate. N-Succinyl-LL-2,6-diaminoheptanedioate + 2-Oxoglutarate <=> N-Succinyl-2-L-amino-6-oxoheptanedioate + L-Glutamate (R04475, EC 2.6.1.17). Catalysed by acetylornithine/N-succinyldiaminopimelate aminotransferase: argD (MMKA1_12740).
* trans-3-Chloro-2-propene-1-ol <=> trans-3-Chloroallyl aldehyde. trans-3-Chloro-2-propene-1-ol + NAD+ <=> trans-3-Chloroallyl aldehyde + NADH + H+ (R05233, EC 1.1.1.1). Catalysed by alcohol dehydrogenase: MMKA1_08680.
* cis-3-Chloro-2-propene-1-ol <=> cis-3-Chloroallyl aldehyde. cis-3-Chloro-2-propene-1-ol + NAD+ <=> cis-3-Chloroallyl aldehyde + NADH + H+ (R05234, EC 1.1.1.1). Catalysed by alcohol dehydrogenase: MMKA1_08680.
* 1-Hydroxymethylnaphthalene <=> 1-Naphthaldehyde. 1-Hydroxymethylnaphthalene + NAD+ <=> 1-Naphthaldehyde + NADH + H+ (R06917, EC 1.1.1.1). Catalysed by alcohol dehydrogenase: MMKA1_08680.
* (2-Naphthyl)methanol <=> 2-Naphthaldehyde. (2-Naphthyl)methanol + NAD+ <=> 2-Naphthaldehyde + NADH + H+ (R06927, EC 1.1.1.1). Catalysed by alcohol dehydrogenase: MMKA1_08680.
* 2,4-Diamino-6-nitrotoluene <=> 2,4-Diamino-6-hydroxylaminotoluene (R08034, EC 1.2.7.1). Catalysed by pyruvate ferredoxin oxidoreductase alpha subunit: porA; pyruvate ferredoxin oxidoreductase beta subunit: porB; pyruvate ferredoxin oxidoreductase delta subunit: porD, MMKA1_15340, porC; pyruvate ferredoxin oxidoreductase gamma subunit: porC, porD; anaerobic carbon-monoxide dehydrogenase iron sulfur subunit: porF, porE.

[Other genes on the map]
* MMKA1_06700: methyl coenzyme M reductase system component A2 [K00400]
* MMKA1_18610: amino acid ABC transporter ATP-binding protein [K00400]
* mcrC (MMKA1_17870): methyl-coenzyme M reductase I protein C [K03421]
* mcrD (MMKA1_17860): methyl-coenzyme M reductase I protein D [K03422]

Name of this pathway: Microbial metabolism in diverse environments - Methanococcus maripaludis KA1
KEGG pathway mmak01120

[Modules complete in this genome]
* Coenzyme M biosynthesis (M00358)
* Methanogenesis, acetate => methane (M00357)
* Pentose phosphate pathway, non-oxidative phase, fructose-6P => ribose-5P (M00007)
* F420 biosynthesis, archaea (M00378)
* Incomplete reductive citrate cycle, acetyl-CoA => oxoglutarate (M00620)
* Acetyl-CoA pathway, CO2 => acetyl-CoA (M00422)
* 2-Oxocarboxylic acid chain extension, 2-oxoglutarate => 2-oxoadipate => 2-oxopimelate => 2-oxosuberate (M00608)
* Methanogenesis, CO2 => methane (M00567)
* Pentose phosphate pathway, archaea, fructose-6P => ribose-5P (M00580)
* CAM (Crassulacean acid metabolism), dark (M00168)
* Nitrogen fixation, nitrogen => ammonia (M00175)

[Related pathways]
* Glycolysis / Gluconeogenesis; Citrate cycle (TCA cycle); Pentose phosphate pathway; Fructose and mannose metabolism; Purine metabolism; Glycine, serine and threonine metabolism; Lysine biosynthesis; Lysine degradation; Tyrosine metabolism; Phenylalanine metabolism; Benzoate degradation; Pyruvate metabolism; Chloroalkane and chloroalkene degradation; Naphthalene degradation; Glyoxylate and dicarboxylate metabolism; Nitrotoluene degradation; Methane metabolism; Carbon fixation by Calvin cycle; Other carbon fixation pathways; Vitamin B6 metabolism; Nicotinate and nicotinamide metabolism; Nitrogen metabolism; Sulfur metabolism
